One subsystem of Fischerella-sp-NIES-3754 (paromita98/RECONSTRUCTION-OF-GENOME-SCALE-METABOLIC-MODEL), a genome-scale metabolic model of an organism or community that the file does not name: 9 reactions and 3 genes.

reaction | equation | compartment | EC | gene rule | PMID
D-Ribose 1,5-phosphomutase | Ribose 1-phosphate <=> ribose-5-phosphate | cytosol | 5.4.2.2, 2.7.5.1 | - | -
alpha-D-Hexose 1-phosphate 1,6-phosphomutase | alpha-D-Hexose 1-phosphate <=> alpha-D-Hexose 6-phosphate | cytosol | 5.4.2.2, 2.7.5.1 | - | -
1,4-alpha-D-Glucan:orthophosphate alpha-D-glucosyltransferase | Phosphate + Starch => Glucose-1-phosphate + Amylose | cytosol | 2.4.1.1 | NZ_AP017305_1_5643827_5645986 or NZ_AP017305_1_5760929_5758839 | -
alpha-D-Glucose 1-phosphate 1,6-phosphomutase | Glucose-1-phosphate <=> D-glucose-6-phosphate | cytosol | 5.4.2.2, 2.7.5.1 | - | -
glycogen phosphorylase | Phosphate + branching glycogen <=> Glucose-1-phosphate + glycogen(n-1)branch | cytosol | 2.4.1.1 | NZ_AP017305_1_5643827_5645986 or NZ_AP017305_1_5760929_5758839 | -
alpha-D-glucose 1,6-phosphomutase | Glucose-1-phosphate <=> beta-D-Glucose 6-phosphate | cytosol | 5.4.2.2, 2.7.5.1 | - | -
Cyclomaltodextrin dextrin-hydrolase (decyclizing) | H2O + Cyclomaltodextrin <=> Maltodextrin | cytosol | 3.2.1.54, 3.2.1.12, 3.2.1.13 | NZ_AP017305_1_2616581_2615295 | -
D-Ribose 1,5-phosphomutase | Ribose 1-phosphate <=> alpha-D-Ribose 5-phosphate | cytosol | 5.4.2.2, 2.7.5.1 | - | -
R06185 | Phosphate + Dextrin => Glucose-1-phosphate + Amylose | cytosol | 2.4.1.1 | NZ_AP017305_1_5643827_5645986 or NZ_AP017305_1_5760929_5758839 | -

Genes: NZ_AP017305_1_5643827_5645986, NZ_AP017305_1_5760929_5758839, NZ_AP017305_1_2616581_2615295

Subsystem: starch degradation III